One subsystem of Enterobacter-Hormaechei (paromita98/RECONSTRUCTION-OF-GENOME-SCALE-METABOLIC-MODEL), a genome-scale metabolic model of Enterobacter hormaechei: 8 reactions and 7 genes.

reaction | equation | compartment | EC | gene rule | PMID
D-Mannitol-1-phosphate:NAD+ 5-oxidoreductase | NAD + D-mannitol-1-phosphate <-> H+ + NADH + D-fructose-6-phosphate | cytosol | 1.1.1.17 | NZ_CP035385_1_4653465_4654610 | -
D-Mannitol-1-phosphate phosphohydrolase | H2O + D-mannitol-1-phosphate -> Phosphate + D-Mannitol | cytosol | 3.1.3.22 | NZ_CP035385_1_1937199_1936534 | -
D-Mannitol:NAD+ 2-oxidoreductase | NAD + D-Mannitol <-> H+ + NADH + D-Fructose | cytosol | 1.1.1.67 | NZ_CP035385_1_2179201_2180466 or NZ_CP035385_1_3203111_3204556 | -
ATP:D-fructose 6-phosphotransferase | ATP + D-Fructose -> H+ + ADP + D-fructose-6-phosphate | cytosol | 2.7.1.4 | NZ_CP035385_1_2405723_2404830 or NZ_CP035385_1_976570_977472 | -
ATP:D-fructose 6-phosphotransferase | ATP + D-Fructose -> H+ + ADP + 6-O-phosphonato-beta-D-fructofuranose | cytosol | 2.7.1.4 | NZ_CP035385_1_2405723_2404830 or NZ_CP035385_1_976570_977472 | -
D-Mannitol-1-phosphate:NAD+ 5-oxidoreductase | NAD + D-mannitol-1-phosphate <-> H+ + NADH + 6-O-phosphonato-beta-D-fructofuranose | cytosol | 1.1.1.17 | NZ_CP035385_1_3649354_3650130 or NZ_CP035385_1_4653465_4654610 | -
ATP:D-fructose 6-phosphotransferase | ATP + FRUCTOSE -> H+ + ADP + 6-O-phosphonato-beta-D-fructofuranose | cytosol | 2.7.1.4 | NZ_CP035385_1_2405723_2404830 or NZ_CP035385_1_976570_977472 | -
mannitol-1-phosphate phosphatase | H2O + 1-O-phosphonato-D-mannitol -> Phosphate + D-Mannitol | cytosol | 3.1.3.22 | NZ_CP035385_1_1937199_1936534 | -

Genes: NZ_CP035385_1_4653465_4654610, NZ_CP035385_1_2405723_2404830, NZ_CP035385_1_976570_977472, NZ_CP035385_1_2179201_2180466, NZ_CP035385_1_3203111_3204556, NZ_CP035385_1_1937199_1936534, NZ_CP035385_1_3649354_3650130

Subsystem: mannitol cycle